SRR9220281.asm1 (Gibbons-Lab/2021_microbiome_course_data): Stickland Reaction
Organism: an organism or community that the file does not name
3 reactions and 7 genes.
The model file names no subsystems; reactions are grouped by the subsystem or pathway that their identifiers have in BiGG, VMH, KEGG or MetaCyc, so a group may be only a fragment of its pathway.

1. Branched-chain-amino-acid transaminase (ILETA2)
   (S)-3-Methyl-2-oxopentanoate + L-Glutamate ⇌ 2-Oxoglutarate + L-Isoleucine  (cytosol)
   Genes: k141_16_71

2. D-alanine transaminase (ALATA_D), EC 2.6.1.21
   2-Oxoglutarate + D-Alanine ⇌ D-Glutamate + Pyruvate  (cytosol)
   Genes: k141_26_72

3. SR5
   Glycine betaine + Phosphate + Reduced thioredoxin + H+ → Acetyl phosphate + H2O + Trimethylamine + Oxidized thioredoxin  (cytosol)
   Genes: (k141_54_10 and k141_54_17 and k141_54_8) or (k141_54_15 and k141_54_17 and k141_54_9)

Genes: k141_26_72, k141_16_71, k141_54_10, k141_54_17, k141_54_8, k141_54_15, k141_54_9